EMBL GEMs Pseudomonas nitroreducens NBRC 12694: Folate Metabolism
Organism: Pseudomonas nitroreducens NBRC 12694
8 reactions and 12 genes.
The model file names no subsystems; reactions are grouped by the subsystem or pathway that their identifiers have in BiGG, VMH, KEGG or MetaCyc, so a group may be only a fragment of its pathway.

reaction | equation | compartment | EC | gene rule | PMID
Glycolaldehyde dehydrogenase | Glycolaldehyde + H2O + Nicotinamide adenine dinucleotide -> Glycolate + 2 H+ + Nicotinamide adenine dinucleotide - reduced | cytosol | 1.2.1.21 | GJV37_RS03895 or GJV37_RS10720 | -
2-amino-4-hydroxy-6-hydroxymethyldihydropteridine diphosphokinase | ATP + 2 Amino 4 hydroxy 6 hydroxymethyl 7 8 dihydropteridine -> AMP + H+ + 2 Amino 4 hydroxy 6 hydroxymethyl 7 8 dihydropteridine diphosphate | cytosol | - | WP_084358513.1 | -
Dihydropteroate synthase | 4-Aminobenzoate + 2 Amino 4 hydroxy 6 hydroxymethyl 7 8 dihydropteridine diphosphate -> Dihydropteroate + Diphosphate | cytosol | 2.5.1.15 | WP_024765317.1 | -
Formyltetrahydrofolate deformylase | 10-Formyltetrahydrofolate + H2O -> Formate + H+ + 5,6,7,8-Tetrahydrofolate | cytosol | 3.5.1.10 | purU or WP_024766976.1 | -
Glycine Cleavage System | Glycine + Nicotinamide adenine dinucleotide + 5,6,7,8-Tetrahydrofolate -> CO2 + 5,10-Methylenetetrahydrofolate + Nicotinamide adenine dinucleotide - reduced + Ammonium | cytosol | 2.1.2.10 | WP_024765736.1 and WP_065084750.1 and WP_084358381.1 and WP_084358382.1 | -
Methylenetetrahydrofolate dehydrogenase (NADP) | 5,10-Methylenetetrahydrofolate + Nicotinamide adenine dinucleotide phosphate <-> 5,10-Methenyltetrahydrofolate + Nicotinamide adenine dinucleotide phosphate - reduced | cytosol | 1.5.1.5 | WP_038803695.1 | -
Methenyltetrahydrofolate cyclohydrolase | H2O + 5,10-Methenyltetrahydrofolate <-> 10-Formyltetrahydrofolate + H+ | cytosol | 3.5.4.9 | WP_038803695.1 | -
5 10 methylenetetrahydrofolatereductase  NADPH | 2 H+ + 5,10-Methylenetetrahydrofolate + Nicotinamide adenine dinucleotide phosphate - reduced -> 5-Methyltetrahydrofolate + Nicotinamide adenine dinucleotide phosphate | cytosol | 1.5.1.20 | metF | -